AGORA2 Pseudomonas aeruginosa E2: Transport, periplasmatic (part 2 of 2)
Organism: Pseudomonas aeruginosa E2
363 reactions.
Reactions are grouped by the subsystem they have in other AGORA2 strains.

181. Glycyl-L-methionine diffusion extracellular to periplasm (GLYMETtex)
   Glycyl-L-methionine [extracellular] ⇌ Glycyl-L-methionine [periplasm]

182. Glycyl-L-methionine transport via ABC system, periplasmatic (GLYMETabcpp)
   ATP [cytoplasm] + Glycyl-L-methionine [periplasm] + Water [cytoplasm] → ADP [cytoplasm] + Glycyl-L-methionine [cytoplasm] + proton [cytoplasm] + hydrogenphosphate [cytoplasm]

183. Glycylphenylalanine diffusion extracellular to periplasm (GLYPHEtex)
   Glycylphenylalanine [extracellular] ⇌ Glycylphenylalanine [periplasm]

184. Glycyl-L-phenylalanine transport via ABC system, periplasmatic (GLYPHEabcpp)
   ATP [cytoplasm] + Glycylphenylalanine [periplasm] + Water [cytoplasm] → ADP [cytoplasm] + Glycylphenylalanine [cytoplasm] + proton [cytoplasm] + hydrogenphosphate [cytoplasm]

185. Glycylproline diffusion extracellular to periplasm (GLYPROtex)
   Glycylproline [extracellular] ⇌ Glycylproline [periplasm]

186. Glycyl-L-proline transport via ABC system, periplasmatic (GLYPROabcpp)
   ATP [cytoplasm] + Glycylproline [periplasm] + Water [cytoplasm] → ADP [cytoplasm] + Glycylproline [cytoplasm] + proton [cytoplasm] + hydrogenphosphate [cytoplasm]

187. Glycyl-L-tyrosine diffusion extracellular to periplasm (GLYTYRtex)
   Glycyl-L-tyrosine [extracellular] ⇌ Glycyl-L-tyrosine [periplasm]

188. Glycyl-L-tyrosine transport via ABC system, periplasmatic (GLYTYRabcpp)
   ATP [cytoplasm] + Glycyl-L-tyrosine [periplasm] + Water [cytoplasm] → ADP [cytoplasm] + Glycyl-L-tyrosine [cytoplasm] + proton [cytoplasm] + hydrogenphosphate [cytoplasm]

189. Glycine diffusion extracellular to periplasm (GLYtex)
   Glycine [extracellular] ⇌ Glycine [periplasm]

190. Water diffusion extracellular to periplasm (H2Otex)
   Water [extracellular] ⇌ Water [periplasm]

191. H2O Transport via Diffusion, periplasmatic (H2Otpp)
   Water [periplasm] ⇌ Water [cytoplasm]

192. Malonate diffusion extracellular to periplasm (HC00319tex)
   Malonate [extracellular] ⇌ Malonate [periplasm]

193. Transport of malonate [extraorganism-cytosol](secondary symport), periplasmatic (MALNtpp)
   Malonate [periplasm] + Sodium [periplasm] ⇌ Malonate [cytoplasm] + Sodium [cytoplasm]

194. Hexadecanoate (n-C16:0) diffusion extracellular to periplasm (HDCAtex)
   Hexadecanoate (n-C16:0) [extracellular] ⇌ Hexadecanoate (n-C16:0) [periplasm]

195. Hexadecanoate transport via proton symport, periplasmatic (HDCAt2pp)
   proton [periplasm] + Hexadecanoate (n-C16:0) [periplasm] → proton [cytoplasm] + Hexadecanoate (n-C16:0) [cytoplasm]

196. hexanesulfonate diffusion extracellular to periplasm (HEXStex)
   hexanesulfonate [extracellular] ⇌ hexanesulfonate [periplasm]

197. hexanesulfonate transport via ABC system, periplasmatic (HEXSabcpp)
   ATP [cytoplasm] + Water [cytoplasm] + hexanesulfonate [periplasm] → ADP [cytoplasm] + proton [cytoplasm] + hexanesulfonate [cytoplasm] + hydrogenphosphate [cytoplasm]

198. Mercury (Hg+2) ABC transporter, periplasmatic (HG2abcpp)
   ATP [cytoplasm] + Water [cytoplasm] + Hg2+ [cytoplasm] → ADP [cytoplasm] + proton [cytoplasm] + Hg2+ [periplasm] + hydrogenphosphate [cytoplasm]

199. Hg2+ diffusion extracellular to periplasm (HG2tex)
   Hg2+ [extracellular] ⇌ Hg2+ [periplasm]

200. L-histidine diffusion extracellular to periplasm (HIS_Ltex)
   L-histidine [extracellular] ⇌ L-histidine [periplasm]

201. Transport of L-Histidine by Y+ Transporter, periplasmatic (HISCAT1pp)
   L-histidine [cytoplasm] ⇌ L-histidine [periplasm]

202. L-histidine transport via ABC system, periplasmatic (HISabcpp), EC 3.6.3.21
   ATP [cytoplasm] + Water [cytoplasm] + L-histidine [periplasm] → ADP [cytoplasm] + proton [cytoplasm] + L-histidine [cytoplasm] + hydrogenphosphate [cytoplasm]

203. L histidine transport in via proton symport, periplasmatic (HISt2pp)
   proton [periplasm] + L-histidine [periplasm] → proton [cytoplasm] + L-histidine [cytoplasm]

204. Hypoxanthine diffusion extracellular to periplasm (HXANtex)
   Hypoxanthine [extracellular] ⇌ Hypoxanthine [periplasm]

205. Hypoxanthine Transport, periplasmatic (HYXNtpp)
   Hypoxanthine [periplasm] ⇌ Hypoxanthine [cytoplasm]

206. proton diffusion extracellular to periplasm (Htex)
   proton [extracellular] ⇌ proton [periplasm]

207. L-isoleucine diffusion extracellular to periplasm (ILE_Ltex)
   L-isoleucine [extracellular] ⇌ L-isoleucine [periplasm]

208. L-isoleucine transport via ABC system, periplasmatic (ILEabcpp)
   ATP [cytoplasm] + Water [cytoplasm] + L-isoleucine [periplasm] → ADP [cytoplasm] + proton [cytoplasm] + L-isoleucine [cytoplasm] + hydrogenphosphate [cytoplasm]

209. L-isoleucine reversible transport via proton symport, periplasmatic (ILEt2rpp)
   proton [periplasm] + L-isoleucine [periplasm] ⇌ proton [cytoplasm] + L-isoleucine [cytoplasm]

210. Isethionic acid diffusion extracellular to periplasm (ISETACtex)
   Isethionic acid [extracellular] ⇌ Isethionic acid [periplasm]

211. isethionate transport via ABC system, periplasmatic (ISETACabcpp)
   ATP [cytoplasm] + Water [cytoplasm] + Isethionic acid [periplasm] → ADP [cytoplasm] + proton [cytoplasm] + Isethionic acid [cytoplasm] + hydrogenphosphate [cytoplasm]

212. Isoniazid diffusion extracellular to periplasm (ISNZDtex)
   Isoniazid [extracellular] ⇌ Isoniazid [periplasm]

213. Isoniazid permease, periplasmatic (ISNZDppp)
   Isoniazid [periplasm] ⇌ Isoniazid [cytoplasm]

214. Isobutyrate, 2-Methylpropanoate diffusion extracellular to periplasm (ISOBUTtex)
   Isobutyrate, 2-Methylpropanoate [extracellular] ⇌ Isobutyrate, 2-Methylpropanoate [periplasm]

215. Isobutyrate transport via proton symport, periplasmatic (ISOBUTt2rpp)
   proton [periplasm] + Isobutyrate, 2-Methylpropanoate [periplasm] ⇌ proton [cytoplasm] + Isobutyrate, 2-Methylpropanoate [cytoplasm]

216. Isovalerate, 3-Methylbutanoate diffusion extracellular to periplasm (ISOVALtex)
   Isovalerate, 3-Methylbutanoate [extracellular] ⇌ Isovalerate, 3-Methylbutanoate [periplasm]

217. Isovalerate transport via proton symport, periplasmatic (ISOVALt2rpp)
   proton [periplasm] + Isovalerate, 3-Methylbutanoate [periplasm] ⇌ proton [cytoplasm] + Isovalerate, 3-Methylbutanoate [cytoplasm]

218. D-lactate diffusion extracellular to periplasm (LAC_Dtex)
   D-lactate [extracellular] ⇌ D-lactate [periplasm]

219. D-Lactate Transport via Proton Symport, periplasmatic (D_LACt2pp)
   proton [periplasm] + D-lactate [periplasm] ⇌ proton [cytoplasm] + D-lactate [cytoplasm]

220. L-lactate diffusion extracellular to periplasm (LAC_Ltex)
   L-lactate [extracellular] ⇌ L-lactate [periplasm]

221. L-Lactate Reversible Transport via Proton Symport, periplasmatic (L_LACt2rpp)
   proton [periplasm] + L-lactate [periplasm] ⇌ proton [cytoplasm] + L-lactate [cytoplasm]

222. L-cysteate(1-) diffusion extracellular to periplasm (LCYSTtex)
   L-cysteate(1-) [extracellular] ⇌ L-cysteate(1-) [periplasm]

223. L-cysteate transport via ABC system, periplasmatic (LCYSTabcpp)
   L-cysteate(1-) [periplasm] + ATP [cytoplasm] + Water [cytoplasm] → L-cysteate(1-) [cytoplasm] + ADP [cytoplasm] + proton [cytoplasm] + hydrogenphosphate [cytoplasm]

224. L-leucine diffusion extracellular to periplasm (LEU_Ltex)
   L-leucine [extracellular] ⇌ L-leucine [periplasm]

225. L-leucine transport via ABC system, periplasmatic (LEUabcpp)
   ATP [cytoplasm] + Water [cytoplasm] + L-leucine [periplasm] → ADP [cytoplasm] + proton [cytoplasm] + L-leucine [cytoplasm] + hydrogenphosphate [cytoplasm]

226. L-leucine reversible transport via proton symport, periplasmatic (LEUt2rpp)
   proton [periplasm] + L-leucine [periplasm] ⇌ proton [cytoplasm] + L-leucine [cytoplasm]

227. Glycodeoxycholic Acid diffusion extracellular to periplasm (M01989tex)
   Glycodeoxycholic Acid [extracellular] ⇌ Glycodeoxycholic Acid [periplasm]

228. Maltose diffusion extracellular to periplasm (MALTtex)
   Maltose [extracellular] ⇌ Maltose [periplasm]

229. maltose transport via PEP:Pyr PTS, periplasmatic (MALTptspp)
   Maltose [periplasm] + Phosphoenolpyruvate [cytoplasm] → Maltose 6-phosphate [cytoplasm] + Pyruvate [cytoplasm]

230. (S)-malate(2-) diffusion extracellular to periplasm (MAL_Ltex)
   L-malate [extracellular] ⇌ L-malate [periplasm]

231. Malate transport via proton symport (2 H), periplasmatic (MALt2_2pp)
   2 proton [periplasm] + L-malate [periplasm] → 2 proton [cytoplasm] + L-malate [cytoplasm]

232. L-malate reversible transport via proton symport, periplasmatic (MALt2rpp)
   proton [periplasm] + L-malate [periplasm] ⇌ proton [cytoplasm] + L-malate [cytoplasm]

233. D-Mannose diffusion extracellular to periplasm (MANtex)
   D-Mannose [extracellular] ⇌ D-Mannose [periplasm]

234. D-mannose transport via PEP:Pyr PTS, periplasmatic (MANptspp)
   D-Mannose [periplasm] + Phosphoenolpyruvate [cytoplasm] → D-Mannose 6-phosphate [cytoplasm] + Pyruvate [cytoplasm]

235. methanol diffusion extracellular to periplasm (MEOHtex)
   methanol [extracellular] ⇌ methanol [periplasm]

236. Methanol Diffusion, periplasmatic (MEOHt2pp)
   methanol [periplasm] ⇌ methanol [cytoplasm]

237. L-methionyl-L-alanine diffusion extracellular to periplasm (METALAtex)
   L-methionyl-L-alanine [extracellular] ⇌ L-methionyl-L-alanine [periplasm]

238. L-methionyl-L-alanine transport via ABC system, periplasmatic (METALAabcpp)
   ATP [cytoplasm] + Water [cytoplasm] + L-methionyl-L-alanine [periplasm] → ADP [cytoplasm] + proton [cytoplasm] + L-methionyl-L-alanine [cytoplasm] + hydrogenphosphate [cytoplasm]

239. L-methionine-R-sulfoxide diffusion extracellular to periplasm (METSOX_R_Ltex)
   L-methionine-R-sulfoxide [extracellular] ⇌ L-methionine-R-sulfoxide [periplasm]

240. L-methionine R-oxide transport via ABC system, periplasmatic (METSOX2abcpp)
   ATP [cytoplasm] + Water [cytoplasm] + L-methionine-R-sulfoxide [periplasm] → ADP [cytoplasm] + proton [cytoplasm] + L-methionine-R-sulfoxide [cytoplasm] + hydrogenphosphate [cytoplasm]

241. L-Methionine Sulfoxide diffusion extracellular to periplasm (METSOX_S_Ltex)
   L-Methionine Sulfoxide [extracellular] ⇌ L-Methionine Sulfoxide [periplasm]

242. L-methionine S-oxide transport via ABC system, periplasmatic (METSOX1abcpp)
   ATP [cytoplasm] + Water [cytoplasm] + L-Methionine Sulfoxide [periplasm] → ADP [cytoplasm] + proton [cytoplasm] + L-Methionine Sulfoxide [cytoplasm] + hydrogenphosphate [cytoplasm]

243. D-Methionine diffusion extracellular to periplasm (MET_Dtex)
   D-Methionine [extracellular] ⇌ D-Methionine [periplasm]

244. D-methionine transport via ABC system, periplasmatic (METDabcpp)
   ATP [cytoplasm] + Water [cytoplasm] + D-Methionine [periplasm] → ADP [cytoplasm] + proton [cytoplasm] + D-Methionine [cytoplasm] + hydrogenphosphate [cytoplasm]

245. L-methionine diffusion extracellular to periplasm (MET_Ltex)
   L-methionine [extracellular] ⇌ L-methionine [periplasm]

246. L-methionine transport via ABC system, periplasmatic (METabcpp)
   ATP [cytoplasm] + Water [cytoplasm] + L-methionine [periplasm] → ADP [cytoplasm] + proton [cytoplasm] + L-methionine [cytoplasm] + hydrogenphosphate [cytoplasm]

247. magnesium diffusion extracellular to periplasm (MG2tex)
   magnesium [extracellular] ⇌ magnesium [periplasm]

248. magnesium transport via ABC system, periplasmatic (MG2abcpp)
   ATP [cytoplasm] + Water [cytoplasm] + magnesium [periplasm] → ADP [cytoplasm] + proton [cytoplasm] + magnesium [cytoplasm] + hydrogenphosphate [cytoplasm]

249. magnesium transport in/out via permease (no H+), periplasmatic (MGt5pp)
   magnesium [cytoplasm] ⇌ magnesium [periplasm]

250. Menaquinone Secretion/ Uptake (Menaquinone 8), periplasmatic (MK8tpp)
   Menaquinone 8 [cytoplasm] ⇌ Menaquinone 8 [periplasm]

251. Menaquinone 8 diffusion extracellular to periplasm (MQN8tex)
   Menaquinone 8 [extracellular] ⇌ Menaquinone 8 [periplasm]

252. Mn2+ diffusion extracellular to periplasm (MN2tex)
   Mn2+ [extracellular] ⇌ Mn2+ [periplasm]

253. manganese transport in via proton symport, periplasmatic (MNt2pp)
   proton [periplasm] + Mn2+ [periplasm] → proton [cytoplasm] + Mn2+ [cytoplasm]

254. D-Mannitol diffusion extracellular to periplasm (MNLtex)
   D-Mannitol [extracellular] ⇌ D-Mannitol [periplasm]

255. mannitol transport via PEP:Pyr PTS, periplasmatic (MNLptspp)
   D-Mannitol [periplasm] + Phosphoenolpyruvate [cytoplasm] → D-Mannitol 1-phosphate [cytoplasm] + Pyruvate [cytoplasm]

256. 3-(n-Morpholino)Propanesulfonic Acid diffusion extracellular to periplasm (MOPStex)
   3-(n-Morpholino)Propanesulfonic Acid [extracellular] ⇌ 3-(n-Morpholino)Propanesulfonic Acid [periplasm]

257. MOPS transport via ABC system, periplasmatic (MOPSabcpp)
   ATP [cytoplasm] + Water [cytoplasm] + 3-(n-Morpholino)Propanesulfonic Acid [periplasm] → ADP [cytoplasm] + proton [cytoplasm] + 3-(n-Morpholino)Propanesulfonic Acid [cytoplasm] + hydrogenphosphate [cytoplasm]

258. methanesulfonate diffusion extracellular to periplasm (MSO3tex)
   methanesulfonate [extracellular] ⇌ methanesulfonate [periplasm]

259. methanesulfonate transport via ABC system (periplasm), periplasmatic (MSO3abcpp)
   ATP [cytoplasm] + Water [cytoplasm] + methanesulfonate [periplasm] → ADP [cytoplasm] + proton [cytoplasm] + methanesulfonate [cytoplasm] + hydrogenphosphate [cytoplasm]

260. Nitrous oxide diffusion extracellular to periplasm (N2Otex)
   Nitrous oxide [extracellular] ⇌ Nitrous oxide [periplasm]

261. Nitrogen diffusion extracellular to periplasm (N2tex)
   Nitrogen [extracellular] ⇌ Nitrogen [periplasm]

262. Sodium diffusion extracellular to periplasm (NA1tex)
   Sodium [extracellular] ⇌ Sodium [periplasm]

263. Nicotinate diffusion extracellular to periplasm (NACtex)
   Nicotinate [extracellular] ⇌ Nicotinate [periplasm]

264. Uptake of Nicotinic Acid , periplasmatic (NACUPpp)
   Nicotinate [periplasm] → Nicotinate [cytoplasm]

265. Sodium Proton Antiporter (H:Na Is 1:1), periplasmatic (NAt3_1pp)
   proton [periplasm] + Sodium [cytoplasm] ⇌ proton [cytoplasm] + Sodium [periplasm]

266. Transport of Ammonium ion, periplasmatic (NH4tbpp)
   Ammonium [periplasm] ⇌ Ammonium [cytoplasm]

267. Ammonium diffusion extracellular to periplasm (NH4tex)
   Ammonium [extracellular] ⇌ Ammonium [periplasm]

268. NMN diffusion extracellular to periplasm (NMNtex)
   NMN [extracellular] ⇌ NMN [periplasm]

269. NMN permease, periplasmatic (NMNPpp)
   NMN [periplasm] → NMN [cytoplasm]

270. Nitrite diffusion extracellular to periplasm (NO2tex)
   Nitrite [extracellular] ⇌ Nitrite [periplasm]

271. nitrite transport in via proton symport, reversible, periplasmatic (NO2t2rpp)
   proton [periplasm] + Nitrite [periplasm] ⇌ proton [cytoplasm] + Nitrite [cytoplasm]

272. nitrate transport in via nitrite antiport, periplasmatic (NO3t7pp)
   Nitrite [cytoplasm] + Nitrate [periplasm] → Nitrite [periplasm] + Nitrate [cytoplasm]

273. Nitrate diffusion extracellular to periplasm (NO3tex)
   Nitrate [extracellular] ⇌ Nitrate [periplasm]

274. nitrate transport via ABC system, periplasmatic (NO3abcpp), EC 3.6.3.26
   ATP [cytoplasm] + Water [cytoplasm] + Nitrate [periplasm] → ADP [cytoplasm] + proton [cytoplasm] + Nitrate [cytoplasm] + hydrogenphosphate [cytoplasm]

275. nitrate transport in via proton symport, periplasmatic (NO3t2pp)
   proton [periplasm] + Nitrate [periplasm] → proton [cytoplasm] + Nitrate [cytoplasm]

276. Nitric oxide diffusion extracellular to periplasm (NOtex)
   Nitric oxide [extracellular] ⇌ Nitric oxide [periplasm]

277. O2 transport in via diffusion, periplasmatic (O2t5ipp)
   O2 [periplasm] → O2 [cytoplasm]

278. O2 diffusion extracellular to periplasm (O2tex)
   O2 [extracellular] ⇌ O2 [periplasm]

279. octadecanoate (n-C18:0) diffusion extracellular to periplasm (OCDCAtex)
   octadecanoate (n-C18:0) [extracellular] ⇌ octadecanoate (n-C18:0) [periplasm]

280. Octadecanoate transport via proton symport, periplasmatic (OCDCAt2pp)
   proton [periplasm] + octadecanoate (n-C18:0) [periplasm] → proton [cytoplasm] + octadecanoate (n-C18:0) [cytoplasm]

281. Oxalate secretion by diffusion, periplasmatic (OXAtepp)
   oxalate(2-) [cytoplasm] → oxalate(2-) [periplasm]

282. oxalate(2-) diffusion extracellular to periplasm (OXAtex)
   oxalate(2-) [extracellular] ⇌ oxalate(2-) [periplasm]

283. Lead diffusion extracellular to periplasm (PBtex)
   Lead [extracellular] ⇌ Lead [periplasm]

284. Lead (Pb+2) ABC transporter, periplasmatic (PBtpp)
   ATP [cytoplasm] + Water [cytoplasm] + Lead [cytoplasm] → ADP [cytoplasm] + proton [cytoplasm] + Lead [periplasm] + hydrogenphosphate [cytoplasm]

285. Protoheme diffusion extracellular to periplasm (PHEMEtex)
   Protoheme [extracellular] ⇌ Protoheme [periplasm]

286. Heme transport via ABC system, periplasmatic (HEMEtipp)
   ATP [cytoplasm] + Water [cytoplasm] + Protoheme [periplasm] → ADP [cytoplasm] + proton [cytoplasm] + Protoheme [cytoplasm] + hydrogenphosphate [cytoplasm]

287. L-phenylalanine diffusion extracellular to periplasm (PHE_Ltex)
   L-phenylalanine [extracellular] ⇌ L-phenylalanine [periplasm]

288. L-phenylalanine transport via proton symport, periplasmatic (PHEt2pp)
   proton [periplasm] + L-phenylalanine [periplasm] → proton [cytoplasm] + L-phenylalanine [cytoplasm]

289. Transport of L-Phenylalanine  via Diffusion, periplasmatic (PHEtecpp)
   L-phenylalanine [periplasm] ⇌ L-phenylalanine [cytoplasm]

290. Pimelate diffusion extracellular to periplasm (PIMEtex)
   Pimelate [extracellular] ⇌ Pimelate [periplasm]

291. pimelate transport via diffusion, reversible, periplasmatic (PIMEtrpp)
   Pimelate [periplasm] ⇌ Pimelate [cytoplasm]

292. phosphate transport via ABC system, periplasmatic (PIabcpp)
   ATP [cytoplasm] + Water [cytoplasm] + hydrogenphosphate [periplasm] → ADP [cytoplasm] + proton [cytoplasm] + 2 hydrogenphosphate [cytoplasm]

293. PIt6b irreversible, periplasmatic (PIt6bipp)
   proton [periplasm] + hydrogenphosphate [periplasm] → proton [cytoplasm] + hydrogenphosphate [cytoplasm]

294. PIt7ir, periplasmatic (PIt7irpp)
   3 Sodium [periplasm] + hydrogenphosphate [periplasm] → 3 Sodium [cytoplasm] + hydrogenphosphate [cytoplasm]

295. hydrogenphosphate diffusion extracellular to periplasm (PItex)
   hydrogenphosphate [extracellular] ⇌ hydrogenphosphate [periplasm]

296. (R)-Pantothenate diffusion extracellular to periplasm (PNTO_Rtex)
   (R)-Pantothenate [extracellular] ⇌ (R)-Pantothenate [periplasm]

297. Pantothenate sodium symporter, periplasmatic (PNTOt4pp)
   Sodium [periplasm] + (R)-Pantothenate [periplasm] → Sodium [cytoplasm] + (R)-Pantothenate [cytoplasm]

298. Propionate transport via proton symport reversible, periplasmatic (PPAt2rpp)
   proton [cytoplasm] + Propionate [cytoplasm] ⇌ proton [periplasm] + Propionate [periplasm]

299. propionate diffusion extracellular to periplasm (PPAtex)
   Propionate [extracellular] ⇌ Propionate [periplasm]

300. Diphosphate export via proton symport, periplasmatic (PPIt2epp)
   proton [cytoplasm] + Diphosphate [cytoplasm] → proton [periplasm] + Diphosphate [periplasm]

301. Diphosphate diffusion extracellular to periplasm (PPItex)
   Diphosphate [extracellular] ⇌ Diphosphate [periplasm]

302. L-proline diffusion extracellular to periplasm (PRO_Ltex)
   L-proline [extracellular] ⇌ L-proline [periplasm]

303. Transport of Proline via Pat4, periplasmatic (PROPAT4tepp)
   L-proline [periplasm] ⇌ L-proline [cytoplasm]

304. L-proline transport via ABC system, periplasmatic (PROabcpp)
   ATP [cytoplasm] + Water [cytoplasm] + L-proline [periplasm] → ADP [cytoplasm] + proton [cytoplasm] + hydrogenphosphate [cytoplasm] + L-proline [cytoplasm]

305. L proline transport in via proton symport, periplasmatic (PROt2pp)
   proton [periplasm] + L-proline [periplasm] → proton [cytoplasm] + L-proline [cytoplasm]

306. Na+/Proline-L Symporter, periplasmatic (PROt4pp)
   Sodium [periplasm] + L-proline [periplasm] → Sodium [cytoplasm] + L-proline [cytoplasm]

307. Putrescine diffusion extracellular to periplasm (PTRCtex)
   Putrescine [extracellular] ⇌ Putrescine [periplasm]

308. Putrescine-ABC transport, periplasmatic (PTRCabcpp), EC 3.6.3.31
   ATP [cytoplasm] + Water [cytoplasm] + Putrescine [periplasm] → ADP [cytoplasm] + proton [cytoplasm] + hydrogenphosphate [cytoplasm] + Putrescine [cytoplasm]

309. putrescine transport in via proton symport, periplasmatic (PTRCt2rpp)
   proton [periplasm] + Putrescine [periplasm] ⇌ proton [cytoplasm] + Putrescine [cytoplasm]

310. pyruvate diffusion extracellular to periplasm (PYRtex)
   Pyruvate [extracellular] ⇌ Pyruvate [periplasm]

311. R406 diffusion extracellular to periplasm (R406tex)
   R406 [extracellular] ⇌ R406 [periplasm]

312. R788 (Fostamatinib) diffusion extracellular to periplasm (R788tex)
   R788 (Fostamatinib) [extracellular] ⇌ R788 (Fostamatinib) [periplasm]

313. D-ribose diffusion extracellular to periplasm (RIB_Dtex)
   D-ribose [extracellular] ⇌ D-ribose [periplasm]

314. D-ribose transport via ABC system, periplasmatic (RIBabcpp), EC 3.6.3.17
   ATP [cytoplasm] + Water [cytoplasm] + D-ribose [periplasm] → ADP [cytoplasm] + proton [cytoplasm] + hydrogenphosphate [cytoplasm] + D-ribose [cytoplasm]

315. D-ribose transport out via ABC system, periplasmatic (RIBABCtepp)
   ATP [cytoplasm] + Water [cytoplasm] + D-ribose [cytoplasm] → ADP [cytoplasm] + proton [cytoplasm] + hydrogenphosphate [cytoplasm] + D-ribose [periplasm]

316. Salicin diffusion extracellular to periplasm (SALCNtex)
   Salicin [extracellular] ⇌ Salicin [periplasm]

317. salicin transport via PEP:Pyr PTS, periplasmatic (SALCptspp)
   Phosphoenolpyruvate [cytoplasm] + Salicin [periplasm] → Pyruvate [cytoplasm] + Salicin 6-phosphate [cytoplasm]

318. D-glucitol diffusion extracellular to periplasm (SBT_Dtex)
   D-glucitol [extracellular] ⇌ D-glucitol [periplasm]

319. D sorbitol transport via PEPPyr PTS, periplasmatic (SBTptspp)
   Phosphoenolpyruvate [cytoplasm] + D-glucitol [periplasm] → Pyruvate [cytoplasm] + D-Sorbitol 6-phosphate [cytoplasm]

320. L-serine diffusion extracellular to periplasm (SER_Ltex)
   L-serine [extracellular] ⇌ L-serine [periplasm]

321. L-serine reversible transport via proton symport, periplasmatic (SERt2rpp)
   proton [periplasm] + L-serine [periplasm] ⇌ proton [cytoplasm] + L-serine [cytoplasm]

322. sulfate diffusion extracellular to periplasm (SO4tex)
   sulfate [extracellular] ⇌ sulfate [periplasm]

323. sulfate transport in via proton symport, periplasmatic (SO4t2pp)
   proton [periplasm] + sulfate [periplasm] ⇌ proton [cytoplasm] + sulfate [cytoplasm]

324. sulfate transport via ABC system, periplasmatic (SULabcpp), EC 3.6.3.25
   ATP [cytoplasm] + Water [cytoplasm] + sulfate [periplasm] → ADP [cytoplasm] + proton [cytoplasm] + hydrogenphosphate [cytoplasm] + sulfate [cytoplasm]

325. Spermidine diffusion extracellular to periplasm (SPMDtex)
   Spermidine [extracellular] ⇌ Spermidine [periplasm]

326. spermidine transport via ABC system, periplasmatic (SPMDabcpp), EC 3.6.3.31
   ATP [cytoplasm] + Water [cytoplasm] + Spermidine [periplasm] → ADP [cytoplasm] + proton [cytoplasm] + hydrogenphosphate [cytoplasm] + Spermidine [cytoplasm]

327. Succinate diffusion extracellular to periplasm (SUCCtex)
   Succinate [extracellular] ⇌ Succinate [periplasm]

328. succinate transport via proton symport (2 H), periplasmatic (SUCCt2_2pp)
   2 proton [periplasm] + Succinate [periplasm] → 2 proton [cytoplasm] + Succinate [cytoplasm]

329. Succinate transport via diffusion, periplasmatic (SUCCtpp)
   Succinate [cytoplasm] ⇌ Succinate [periplasm]

330. Sucrose diffusion extracellular to periplasm (SUCRtex)
   Sucrose [extracellular] ⇌ Sucrose [periplasm]

331. sucrose transport via PEP:Pyr PTS, periplasmatic (SUCptspp)
   Phosphoenolpyruvate [cytoplasm] + Sucrose [periplasm] → Pyruvate [cytoplasm] + Sucrose 6-phosphate [cytoplasm]

332. sulfoacetate diffusion extracellular to periplasm (SULFACtex)
   sulfoacetate [extracellular] ⇌ sulfoacetate [periplasm]

333. sulfoacetate transport via ABC system, periplasmatic (SULFACabcpp)
   ATP [cytoplasm] + Water [cytoplasm] + sulfoacetate [periplasm] → ADP [cytoplasm] + proton [cytoplasm] + hydrogenphosphate [cytoplasm] + sulfoacetate [cytoplasm]

334. Taurine diffusion extracellular to periplasm (TAURtex)
   Taurine [extracellular] ⇌ Taurine [periplasm]

335. taurine transport via ABC system, periplasmatic (TAURabcpp), EC 3.6.3.36
   ATP [cytoplasm] + Water [cytoplasm] + Taurine [periplasm] → ADP [cytoplasm] + proton [cytoplasm] + hydrogenphosphate [cytoplasm] + Taurine [cytoplasm]

336. Taurocholate diffusion extracellular to periplasm (TCHOLAtex)
   taurocholate [extracellular] ⇌ taurocholate [periplasm]

337. taurochenodeoxycholate diffusion extracellular to periplasm (TDCHOLAtex)
   taurochenodeoxycholate [extracellular] ⇌ taurochenodeoxycholate [periplasm]

338. Taurodeoxycholic acid diffusion extracellular to periplasm (TDECHOLAtex)
   Taurodeoxycholic acid [extracellular] ⇌ Taurodeoxycholic acid [periplasm]

339. Thiamin diffusion extracellular to periplasm (THMtex)
   Thiamin [extracellular] ⇌ Thiamin [periplasm]

340. thiamine transport via ABC system, periplasmatic (THMabcpp)
   ATP [cytoplasm] + Water [cytoplasm] + Thiamin [periplasm] → ADP [cytoplasm] + proton [cytoplasm] + hydrogenphosphate [cytoplasm] + Thiamin [cytoplasm]

341. Toluene transport via proton symport, periplasmatic (TLNt2rpp)
   proton [periplasm] + Toluene [periplasm] ⇌ proton [cytoplasm] + Toluene [cytoplasm]

342. Trimethylamine N-oxide diffusion extracellular to periplasm (TMAOtex)
   Trimethylamine N-oxide [extracellular] ⇌ Trimethylamine N-oxide [periplasm]

343. trimethylamine diffusion extracellular to periplasm (TMAtex)
   trimethylamine [extracellular] ⇌ trimethylamine [periplasm]

344. Trimethylamine transport via proton symport, reversible, periplasmatic (TMAt2rpp)
   proton [periplasm] + trimethylamine [periplasm] ⇌ proton [cytoplasm] + trimethylamine [cytoplasm]

345. Trehalose diffusion extracellular to periplasm (TREtex)
   Trehalose [extracellular] ⇌ Trehalose [periplasm]

346. trehalose transport via PEP:Pyr PTS, periplasmatic (TREptspp), EC 2.7.1.69
   Phosphoenolpyruvate [cytoplasm] + Trehalose [periplasm] → Pyruvate [cytoplasm] + alpha,alpha-Trehalose 6-phosphate [cytoplasm]

347. L-tryptophan diffusion extracellular to periplasm (TRP_Ltex)
   L-tryptophan [extracellular] ⇌ L-tryptophan [periplasm]

348. L-tryptophan reversible transport via proton symport, periplasmatic (TRPt2rpp)
   proton [periplasm] + L-tryptophan [periplasm] ⇌ proton [cytoplasm] + L-tryptophan [cytoplasm]

349. thiosulfate(2-) diffusion extracellular to periplasm (TSULtex)
   thiosulfate(2-) [extracellular] ⇌ thiosulfate(2-) [periplasm]

350. thiosulfate transport via ABC system, periplasmatic (TSULabcpp), EC 3.6.3.25
   ATP [cytoplasm] + Water [cytoplasm] + thiosulfate(2-) [periplasm] → ADP [cytoplasm] + proton [cytoplasm] + hydrogenphosphate [cytoplasm] + thiosulfate(2-) [cytoplasm]

351. tetradecanoate (n-C14:0) diffusion extracellular to periplasm (TTDCAtex)
   tetradecanoate (n-C14:0) [extracellular] ⇌ tetradecanoate (n-C14:0) [periplasm]

352. Tetradecanoate transport via proton symport, periplasmatic (TTDCAt2pp)
   proton [periplasm] + tetradecanoate (n-C14:0) [periplasm] → proton [cytoplasm] + tetradecanoate (n-C14:0) [cytoplasm]

353. L-tyrosine diffusion extracellular to periplasm (TYR_Ltex)
   L-tyrosine [extracellular] ⇌ L-tyrosine [periplasm]

354. L-tyrosine reversible transport via proton symport, periplasmatic (TYRt2rpp)
   proton [periplasm] + L-tyrosine [periplasm] ⇌ proton [cytoplasm] + L-tyrosine [cytoplasm]

355. uracil diffusion extracellular to periplasm (URAtex)
   uracil [extracellular] ⇌ uracil [periplasm]

356. uracil transport in via proton symport, periplasmatic (URAt2pp)
   proton [periplasm] + uracil [periplasm] → proton [cytoplasm] + uracil [cytoplasm]

357. Urea diffusion extracellular to periplasm (UREAtex)
   Urea [extracellular] ⇌ Urea [periplasm]

358. Urea Transport via Facilitate Diffusion, periplasmatic (UREAtpp)
   Urea [periplasm] ⇌ Urea [cytoplasm]

359. L-valine diffusion extracellular to periplasm (VAL_Ltex)
   L-valine [extracellular] ⇌ L-valine [periplasm]

360. L-valine transport via ABC system, periplasmatic (VALabcpp)
   ATP [cytoplasm] + Water [cytoplasm] + L-valine [periplasm] → ADP [cytoplasm] + proton [cytoplasm] + hydrogenphosphate [cytoplasm] + L-valine [cytoplasm]

361. L-valine reversible transport via proton symport, periplasmatic (VALt2rpp)
   proton [periplasm] + L-valine [periplasm] ⇌ proton [cytoplasm] + L-valine [cytoplasm]

362. Xanthine diffusion extracellular to periplasm (XANtex)
   Xanthine [extracellular] ⇌ Xanthine [periplasm]

363. xanthine transport in via proton symport, periplasmatic (XANt2pp)
   proton [periplasm] + Xanthine [periplasm] → proton [cytoplasm] + Xanthine [cytoplasm]